Fatty acid synthesis in an organism or community that the file does not name
Subsystem of Lachnospiraceae oral taxon 107 str F0167 (ModelSEED/AGORA2_models), a genome-scale metabolic model of an organism or community that the file does not name. It holds 71 reactions and 6 genes.
The model file names no subsystems; reactions are grouped by the subsystem or pathway that their identifiers have in BiGG, VMH, KEGG or MetaCyc, so a group may be only a fragment of its pathway.

- 10-methyl-undecanoyl-ACP + H+ + Malonyl-[acyl-carrier protein] => 12-methyl-3-oxo-tridecanoyl-ACP + acyl carrier protein + CO2 in the cytoplasm. 10-methyl-undecanoyl-ACPmalonyl-[acyl-carrier-protein] C-acyltransferase (decarboxylating) (EC 2.3.1.41), encoded by HMPREF0491_RS10795 and HMPREF0491_RS10820.
- 12-methyl-3-oxo-tridecanoyl-ACP + H+ + NADPH <=> 12-methyl-3-hydroxy-tridecanoyl-ACP + NADP+ in the cytoplasm. 12-methyl-3-oxo-tridecanoyl-ACPNADP+ oxidoreductase (EC 1.1.1.100), encoded by HMPREF0491_RS10815 or HMPREF0491_RS02840.
- 12-methyl-tridecanoyl-ACP + H+ + Malonyl-[acyl-carrier protein] => 14-methyl-3-oxo-pentadecanoyl-ACP + acyl carrier protein + CO2 in the cytoplasm. 12-methyl-tridecanoyl-ACPmalonyl-[acyl-carrier-protein] C-acyltransferase (decarboxylating) (EC 2.3.1.41), encoded by HMPREF0491_RS10795 and HMPREF0491_RS10820.
- 14-methyl-3-oxo-pentadecanoyl-ACP + H+ + NADPH <=> 14-methyl-3-hydroxy-pentadecanoyl-ACP + NADP+ in the cytoplasm. 14-methyl-3-oxo-pentadecanoyl-ACPNADP+ oxidoreductase (EC 1.1.1.100), encoded by HMPREF0491_RS02840 or HMPREF0491_RS10815.
- 2-methylpropionyl-ACP,isobutyryl-ACP + H+ + Malonyl-[acyl-carrier protein] => 4-methyl-3-oxo-pentanoyl-ACP + acyl carrier protein + CO2 in the cytoplasm. 2-methylpropionyl-ACPmalonyl-[acyl-carrier-protein] C-acyltransferase (decarboxylating) (EC 2.3.1.41), encoded by HMPREF0491_RS10795 and HMPREF0491_RS10820.
- 4-methyl-3-oxo-pentanoyl-ACP + H+ + NADPH <=> 4-methyl-3-hydroxy-pentanoyl-ACP + NADP+ in the cytoplasm. 4-methyl-3-oxo-pentanoyl-ACPNADP+ oxidoreductase (EC 1.1.1.100), encoded by HMPREF0491_RS02840 or HMPREF0491_RS10815.
- 3-methylbutanoyl-ACP,isovaleryl-ACP + H+ + Malonyl-[acyl-carrier protein] => 5-methyl-3-oxo-hexanoyl-ACP + acyl carrier protein + CO2 in the cytoplasm. 3-methylbutanoyl-ACPmalonyl-[acyl-carrier-protein] C-acyltransferase (decarboxylating) (EC 2.3.1.41), encoded by HMPREF0491_RS10795 and HMPREF0491_RS10820.
- 5-methyl-3-oxo-hexanoyl-ACP + H+ + NADPH <=> 5-methyl-3-hydroxy-hexanoyl-ACP + NADP+ in the cytoplasm. 5-methyl-3-oxo-hexanoyl-ACPNADP+ oxidoreductase (EC 1.1.1.100), encoded by HMPREF0491_RS02840 or HMPREF0491_RS10815.
- 5-methyl-3-hydroxy-hexanoyl-ACP => 5-methyl-trans-hex-2-enoyl-ACP + H2O in the cytoplasm. 5-methyl-3-hydroxy-hexanoyl-ACP hydro-lyase (EC 4.2.1.59), no gene assigned.
- 5-methyl-trans-hex-2-enoyl-ACP + H+ + NADPH => 5-methyl-hexanoyl-ACP + NADP+ in the cytoplasm. 5mthex2eACP[c][e]:nad[c]P+ oxidoreductase (A-specific) (EC 1.3.1.10), no gene assigned.
- 5-methyl-hexanoyl-ACP + H+ + Malonyl-[acyl-carrier protein] => 7-methyl-3-oxo-octanoyl-ACP + acyl carrier protein + CO2 in the cytoplasm. 5-methyl-hexanoyl-ACPmalonyl-[acyl-carrier-protein] C-acyltransferase (decarboxylating) (EC 2.3.1.41), encoded by HMPREF0491_RS10820 and HMPREF0491_RS10795.
- 7-methyl-3-oxo-octanoyl-ACP + H+ + NADPH <=> 7-methyl-3-hydroxy-octanoyl-ACP + NADP+ in the cytoplasm. 7-methyl-3-oxo-octanoyl-ACPNADP+ oxidoreductase (EC 1.1.1.100), encoded by HMPREF0491_RS10815 or HMPREF0491_RS02840.
- 7-methyl-3-hydroxy-octanoyl-ACP => 7-methyl-trans-oct-2-enoyl-ACP + H2O in the cytoplasm. 7-methyl-3-hydroxy-octanoyl-ACP hydro-lyase (EC 4.2.1.59), no gene assigned.
- 7-methyl-trans-oct-2-enoyl-ACP + H+ + NADPH => 7-methyl-octanoyl-ACP + NADP+ in the cytoplasm. 7mtoct2eACP[c][e]:nad[c]P+ oxidoreductase (A-specific) (EC 1.3.1.10), no gene assigned.
- 7-methyl-octanoyl-ACP + H+ + Malonyl-[acyl-carrier protein] => 9-methyl-3-oxo-decanoyl-ACP + acyl carrier protein + CO2 in the cytoplasm. 7-methyl-octanoyl-ACPmalonyl-[acyl-carrier-protein] C-acyltransferase (decarboxylating) (EC 2.3.1.41), encoded by HMPREF0491_RS10820 and HMPREF0491_RS10795.
- 9-methyl-3-oxo-decanoyl-ACP + H+ + NADPH <=> 9-methyl-3-hydroxy-decanoyl-ACP + NADP+ in the cytoplasm. 9-methyl-3-oxo-decanoyl-ACPNADP+ oxidoreductase (EC 1.1.1.100), encoded by HMPREF0491_RS02840 or HMPREF0491_RS10815.
- 9-methyl-3-hydroxy-decanoyl-ACP => 9-methyl-trans-dec-2-enoyl-ACP + H2O in the cytoplasm. 9-methyl-3-hydroxy-decanoyl-ACP hydro-lyase (EC 4.2.1.59), no gene assigned.
- 9-methyl-trans-dec-2-enoyl-ACP + H+ + NADH => 9-methyl-decanoyl-ACP + NAD+ in the cytoplasm. 9-methyl-trans-dec-2-enoyl-ACPNAD+ oxidoreductase (A-specific) (EC 1.3.1.9), no gene assigned.
- 9-methyl-decanoyl-ACP + H+ + Malonyl-[acyl-carrier protein] => 11-methyl-3-oxo-dodecanoyl-ACP + acyl carrier protein + CO2 in the cytoplasm. 9-methyl-decanoyl-ACPmalonyl-[acyl-carrier-protein] C-acyltransferase (decarboxylating) (EC 2.3.1.41), encoded by HMPREF0491_RS10795 and HMPREF0491_RS10820.
- 11-methyl-3-oxo-dodecanoyl-ACP + H+ + NADPH <=> 11-methyl-3-hydroxy-dodecanoyl-ACP + NADP+ in the cytoplasm. 11-methyl-3-oxo-dodecanoyl-ACPNADP+ oxidoreductase (EC 1.1.1.100), encoded by HMPREF0491_RS10815 or HMPREF0491_RS02840.
- 11-methyl-3-hydroxy-dodecanoyl-ACP => 11-methyl-trans-dodec-2-enoyl-ACP + H2O in the cytoplasm. 11-methyl-3-hydroxy-dodecanoyl-ACP hydro-lyase (EC 4.2.1.59), no gene assigned.
- 11-methyl-trans-dodec-2-enoyl-ACP + H+ + NADH => 11-methyl-dodecanoyl-ACP + NAD+ in the cytoplasm. 11-methyl-trans-dodec-2-enoyl-ACPNAD+ oxidoreductase (A-specific) (EC 1.3.1.9), no gene assigned.
- 11-methyl-dodecanoyl-ACP + H+ + Malonyl-[acyl-carrier protein] => 13-methyl-3-oxo-tetra-decanoyl-ACP + acyl carrier protein + CO2 in the cytoplasm. 11-methyl-dodecanoyl-ACPmalonyl-[acyl-carrier-protein] C-acyltransferase (decarboxylating) (EC 2.3.1.41), encoded by HMPREF0491_RS10795 and HMPREF0491_RS10820.
- 13-methyl-3-oxo-tetra-decanoyl-ACP + H+ + NADPH <=> 13-methyl-3-hydroxy-tetra-decanoyl-ACP + NADP+ in the cytoplasm. 13-methyl-3-oxo-tetra-decanoyl-ACPNADP+ oxidoreductase (EC 1.1.1.100), encoded by HMPREF0491_RS10815 or HMPREF0491_RS02840.
- 13-methyl-3-hydroxy-tetra-decanoyl-ACP => 13-methyl-trans-tetra-dec-2-enoyl-ACP + H2O in the cytoplasm. 13-methyl-3-hydroxy-tetra-decanoyl-ACP hydro-lyase (EC 4.2.1.59), no gene assigned.
- 13-methyl-trans-tetra-dec-2-enoyl-ACP + H+ + NADH => 13-methyl-tetra-decanoyl-ACP + NAD+ in the cytoplasm. 13-methyl-trans-tetra-dec-2-enoyl-ACPNAD+ oxidoreductase (A-specific) (EC 1.3.1.9), no gene assigned.
- 13-methyl-tetra-decanoyl-ACP + H+ + Malonyl-[acyl-carrier protein] => 15-methyl-3-oxo-hexa-decanoyl-ACP + acyl carrier protein + CO2 in the cytoplasm. 13-methyl-tetra-decanoyl-ACPmalonyl-[acyl-carrier-protein] C-acyltransferase (decarboxylating) (EC 2.3.1.41), encoded by HMPREF0491_RS10820 and HMPREF0491_RS10795.
- 15-methyl-3-oxo-hexa-decanoyl-ACP + H+ + NADPH <=> 15-methyl-3-hydroxy-hexa-decanoyl-ACP + NADP+ in the cytoplasm. 15-methyl-3-oxo-hexa-decanoyl-ACPNADP+ oxidoreductase (EC 1.1.1.100), encoded by HMPREF0491_RS10815 or HMPREF0491_RS02840.
- 15-methyl-3-hydroxy-hexa-decanoyl-ACP => 15-methyl-trans-hexa-dec-2-enoyl-ACP + H2O in the cytoplasm. 15-methyl-3-hydroxy-hexa-decanoyl-ACP hydro-lyase (EC 4.2.1.59), no gene assigned.
- 15-methyl-trans-hexa-dec-2-enoyl-ACP + H+ + NADH => 15-methyl-hexa-decanoyl-ACP + NAD+ in the cytoplasm. 15-methyl-trans-hexa-dec-2-enoyl-ACPNAD+ oxidoreductase (A-specific) (EC 1.3.1.9), no gene assigned.
- 2-methylbutanoyl-ACP,2-methylbutyryl-ACP + H+ + Malonyl-[acyl-carrier protein] => 4-methyl-3-oxo-hexanoyl-ACP + acyl carrier protein + CO2 in the cytoplasm. 4-methyl-3-oxo-hexanoyl-ACPmalonyl-[acyl-carrier-protein] C-acyltransferase (decarboxylating) (EC 2.3.1.41), encoded by HMPREF0491_RS10795 and HMPREF0491_RS10820.
- 4-methyl-3-oxo-hexanoyl-ACP + H+ + NADPH <=> 4-methyl-3-hydroxy-hexanoyl-ACP + NADP+ in the cytoplasm. 4-methyl-3-oxo-hexanoyl-ACPNADP+ oxidoreductase (EC 1.1.1.100), encoded by HMPREF0491_RS10815 or HMPREF0491_RS02840.
- 4-methyl-3-hydroxy-hexanoyl-ACP => 4-methyl-trans-hex-2-enoyl-ACP + H2O in the cytoplasm. 4-methyl-3-hydroxy-hexanoyl-ACP hydro-lyase (EC 4.2.1.59), no gene assigned.
- 4-methyl-trans-hex-2-enoyl-ACP + H+ + NADH => 4-methyl-hexanoyl-ACP + NAD+ in the cytoplasm. 4-methyl-trans-hex-2-enoyl-ACPNAD+ oxidoreductase (A-specific) (EC 1.3.1.9), no gene assigned.
- 4-methyl-hexanoyl-ACP + H+ + Malonyl-[acyl-carrier protein] => 6-methyl-3-oxo-octanoyl-ACP + acyl carrier protein + CO2 in the cytoplasm. 4-methyl-hexanoyl-ACPmalonyl-[acyl-carrier-protein] C-acyltransferase (decarboxylating) (EC 2.3.1.41), encoded by HMPREF0491_RS10795 and HMPREF0491_RS10820.
- 6-methyl-3-oxo-octanoyl-ACP + H+ + NADPH <=> 6-methyl-3-hydroxy-octanoyl-ACP + NADP+ in the cytoplasm. 6-methyl-3-oxo-octanoyl-ACPNADP+ oxidoreductase (EC 1.1.1.100), encoded by HMPREF0491_RS10815 or HMPREF0491_RS02840.
- 6-methyl-3-hydroxy-octanoyl-ACP => 6-methyl-trans-oct-2-enoyl-ACP + H2O in the cytoplasm. 6-methyl-3-hydroxy-octanoyl-ACP hydro-lyase (EC 4.2.1.59), no gene assigned.
- 6-methyl-trans-oct-2-enoyl-ACP + H+ + NADH => 6-methyl-octanoyl-ACP + NAD+ in the cytoplasm. 6-methyl-trans-oct-2-enoyl-ACPNAD+ oxidoreductase (A-specific) (EC 1.3.1.9), no gene assigned.
- 6-methyl-octanoyl-ACP + H+ + Malonyl-[acyl-carrier protein] => 8-methyl-3-oxo-decanoyl-ACP + acyl carrier protein + CO2 in the cytoplasm. 6-methyl-octanoyl-ACPmalonyl-[acyl-carrier-protein] C-acyltransferase (decarboxylating) (EC 2.3.1.41), encoded by HMPREF0491_RS10795 and HMPREF0491_RS10820.
- 8-methyl-3-oxo-decanoyl-ACP + H+ + NADPH <=> 8-methyl-3-hydroxy-decanoyl-ACP + NADP+ in the cytoplasm. 8-methyl-3-oxo-decanoyl-ACPNADP+ oxidoreductase (EC 1.1.1.100), encoded by HMPREF0491_RS02840 or HMPREF0491_RS10815.
- 8-methyl-3-hydroxy-decanoyl-ACP => 8-methyl-trans-dec-2-enoyl-ACP + H2O in the cytoplasm. 8-methyl-3-hydroxy-decanoyl-ACP hydro-lyase (EC 4.2.1.59), no gene assigned.
- 8-methyl-trans-dec-2-enoyl-ACP + H+ + NADH => 8-methyl-decanoyl-ACP + NAD+ in the cytoplasm. 8-methyl-trans-dec-2-enoyl-ACPNAD+ oxidoreductase (A-specific) (EC 1.3.1.9), no gene assigned.
- 8-methyl-decanoyl-ACP + H+ + Malonyl-[acyl-carrier protein] => 10-methyl-3-oxo-dodecanoyl-ACP + acyl carrier protein + CO2 in the cytoplasm. 8-methyl-decanoyl-ACPmalonyl-[acyl-carrier-protein] C-acyltransferase (decarboxylating) (EC 2.3.1.41), encoded by HMPREF0491_RS10795 and HMPREF0491_RS10820.
- 10-methyl-3-oxo-dodecanoyl-ACP + H+ + NADPH <=> 10-methyl-3-hydroxy-dodecanoyl-ACP + NADP+ in the cytoplasm. 10-methyl-3-oxo-dodecanoyl-ACPNADP+ oxidoreductase (EC 1.1.1.100), encoded by HMPREF0491_RS10815 or HMPREF0491_RS02840.
- 10-methyl-3-hydroxy-dodecanoyl-ACP => 10-methyl-trans-dodec-2-enoyl-ACP + H2O in the cytoplasm. 10-methyl-3-hydroxy-dodecanoyl-ACP hydro-lyase (EC 4.2.1.59), no gene assigned.
- 10-methyl-trans-dodec-2-enoyl-ACP + H+ + NADH => 10-methyl-dodecanoyl-ACP + NAD+ in the cytoplasm. 10-methyl-trans-dodec-2-enoyl-ACPNAD+ oxidoreductase (A-specific) (EC 1.3.1.9), no gene assigned.
- 10-methyl-dodecanoyl-ACP + H+ + Malonyl-[acyl-carrier protein] => 12-methyl-3-oxo-tetra-decanoyl-ACP + acyl carrier protein + CO2 in the cytoplasm. 10-methyl-dodecanoyl-ACPmalonyl-[acyl-carrier-protein] C-acyltransferase (decarboxylating) (EC 2.3.1.41), encoded by HMPREF0491_RS10795 and HMPREF0491_RS10820.
- 12-methyl-3-oxo-tetra-decanoyl-ACP + H+ + NADPH <=> 12-methyl-3-hydroxy-tetra-decanoyl-ACP + NADP+ in the cytoplasm. 12-methyl-3-oxo-tetra-decanoyl-ACPNADP+ oxidoreductase (EC 1.1.1.100), encoded by HMPREF0491_RS02840 or HMPREF0491_RS10815.
- 12-methyl-3-hydroxy-tetra-decanoyl-ACP => 12-methyl-trans-tetra-dec-2-enoyl-ACP + H2O in the cytoplasm. 12-methyl-3-hydroxy-tetra-decanoyl-ACP hydro-lyase (EC 4.2.1.59), no gene assigned.
- 12-methyl-trans-tetra-dec-2-enoyl-ACP + H+ + NADH => 12-methyl-tetra-decanoyl-ACP + NAD+ in the cytoplasm. 12-methyl-trans-tetra-dec-2-enoyl-ACPNAD+ oxidoreductase (A-specific) (EC 1.3.1.9), no gene assigned.
- 12-methyl-tetra-decanoyl-ACP + H+ + Malonyl-[acyl-carrier protein] => 14-methyl-3-oxo-hexa-decanoyl-ACP + acyl carrier protein + CO2 in the cytoplasm. 12-methyl-tetra-decanoyl-ACPmalonyl-[acyl-carrier-protein] C-acyltransferase (decarboxylating) (EC 2.3.1.41), encoded by HMPREF0491_RS10820 and HMPREF0491_RS10795.
- 14-methyl-3-oxo-hexa-decanoyl-ACP + H+ + NADPH <=> 14-methyl-3-hydroxy-hexa-decanoyl-ACP + NADP+ in the cytoplasm. 14-methyl-3-oxo-hexa-decanoyl-ACPNADP+ oxidoreductase (EC 1.1.1.100), encoded by HMPREF0491_RS02840 or HMPREF0491_RS10815.
- 14-methyl-3-hydroxy-hexa-decanoyl-ACP => 14-methyl-trans-hexa-dec-2-enoyl-ACP + H2O in the cytoplasm. 14-methyl-3-hydroxy-hexa-decanoyl-ACP hydro-lyase (EC 4.2.1.59), no gene assigned.
- 14-methyl-trans-hexa-dec-2-enoyl-ACP + H+ + NADH => 14-methyl-hexa-decanoyl-ACP + NAD+ in the cytoplasm. 14-methyl-trans-hexa-dec-2-enoyl-ACPNAD+ oxidoreductase (A-specific) (EC 1.3.1.9), no gene assigned.
- 4-methyl-pentanoyl-ACP + H+ + Malonyl-[acyl-carrier protein] => 6-methyl-3-oxo-heptanoyl-ACP + acyl carrier protein + CO2 in the cytoplasm. 4-methyl-pentanoyl-ACPmalonyl-[acyl-carrier-protein] C-acyltransferase (decarboxylating) (EC 2.3.1.41), encoded by HMPREF0491_RS10795 and HMPREF0491_RS10820.
- 6-methyl-3-oxo-heptanoyl-ACP + H+ + NADPH <=> 6-methyl-3-hydroxy-heptanoyl-ACP + NADP+ in the cytoplasm. 6-methyl-3-oxo-heptanoyl-ACPNADP+ oxidoreductase (EC 1.1.1.100), encoded by HMPREF0491_RS02840 or HMPREF0491_RS10815.
- 6-methyl-heptanoyl-ACP + H+ + Malonyl-[acyl-carrier protein] => 8-methyl-3-oxo-nonanoyl-ACP + acyl carrier protein + CO2 in the cytoplasm. 6-methyl-heptanoyl-ACPmalonyl-[acyl-carrier-protein] C-acyltransferase (decarboxylating) (EC 2.3.1.41), encoded by HMPREF0491_RS10820 and HMPREF0491_RS10795.
- 8-methyl-3-oxo-nonanoyl-ACP + H+ + NADPH <=> 8-methyl-3-hydroxy-nonanoyl-ACP + NADP+ in the cytoplasm. 8-methyl-3-oxo-nonanoyl-ACPNADP+ oxidoreductase (EC 1.1.1.100), encoded by HMPREF0491_RS10815 or HMPREF0491_RS02840.
- 8-methyl-nonanoyl-ACP + H+ + Malonyl-[acyl-carrier protein] => 10-methyl-3-oxo-undecanoyl-ACP + acyl carrier protein + CO2 in the cytoplasm. 8-methyl-nonanoyl-ACPmalonyl-[acyl-carrier-protein] C-acyltransferase (decarboxylating) (EC 2.3.1.41), encoded by HMPREF0491_RS10795 and HMPREF0491_RS10820.
- 10-methyl-3-oxo-undecanoyl-ACP + H+ + NADPH <=> 10-methyl-3-hydroxy-undecanoyl-ACP + NADP+ in the cytoplasm. 10-methyl-3-oxo-undecanoyl-ACPNADP+ oxidoreductase (EC 1.1.1.100), encoded by HMPREF0491_RS10815 or HMPREF0491_RS02840.
- (R)-3-hydroxybutanoyl-CoA(4-) <=> crotonoyl-CoA(4-) + H2O in the cytoplasm. 3-hydroxyacyl-CoA ((R)-3-hydroxybutanoyl-CoA) (EC 4.2.1.55), encoded by HMPREF0491_RS10745.
- ATP + CoA + tetradecanoate (n-C14:0) => AMP + Diphosphate + Tetradecanoyl-CoA (n-C14:0CoA) in the cytoplasm. Fatty-Acid- Coenzyme A Ligase (Tetradecanoate) (EC 6.2.1.3), encoded by HMPREF0491_RS02860.
- ATP + CoA + Hexadecanoate (n-C16:0) => AMP + Palmitoyl-CoA (n-C16:0CoA) + Diphosphate in the cytoplasm. C160 Fatty Acid Activation (EC 6.2.1.3), encoded by HMPREF0491_RS02860.
- ATP + CoA + octadecanoate (n-C18:0) => AMP + Diphosphate + Stearoyl-CoA (n-C18:0CoA) in the cytoplasm. C180 Fatty Acid Activation (EC 6.2.1.3), encoded by HMPREF0491_RS02860.
- ATP + CoA + octadecenoate (n-C18:1) => AMP + Octadecenoyl-CoA (n-C18:1CoA) + Diphosphate in the cytoplasm. C181 Fatty Acid Activation (EC 6.2.1.3), encoded by HMPREF0491_RS02860.
- ATP + CoA + Fatty acid (Anteiso-C15:0) <=> fa4coa,Anteiso-C15:0 CoA Anteisopentadecanoyl-CoA + AMP + Diphosphate in the cytoplasm. fatty-acid--CoA ligase (ANTEISO15) (EC 6.2.1.3), encoded by HMPREF0491_RS02860.
- ATP + CoA + Fatty acid (Anteiso-C17:0) <=> fa12coa,Anteiso-C17:0 CoA Anteisoheptadecanoyl-CoA + AMP + Diphosphate in the cytoplasm. fatty-acid--CoA ligase (ANTEISO17) (EC 6.2.1.3), encoded by HMPREF0491_RS02860.
- ATP + CoA + Fatty acid (Iso-C14:0) <=> AMP + fa1coa,Iso-C14:0 CoA Isotetradecanoyl-CoA + Diphosphate in the cytoplasm. fatty-acid--CoA ligase (ISO14) (EC 6.2.1.3), encoded by HMPREF0491_RS02860.
- ATP + CoA + Fatty acid (Iso-C15:0) <=> AMP + fa3coa,Iso-C15:0 CoA Isopentadecanoyl-CoA + Diphosphate in the cytoplasm. fatty-acid--CoA ligase (ISO15) (EC 6.2.1.3), encoded by HMPREF0491_RS02860.
- ATP + CoA + Fatty acid (iso-C16:0) <=> AMP + fa6coa,Iso-C16:0 CoA Isohexadecanoyl-CoA + Diphosphate in the cytoplasm. fatty-acid--CoA ligase (ISO16) (EC 6.2.1.3), encoded by HMPREF0491_RS02860.
- ATP + CoA + Fatty acid (Iso-C17:0) <=> AMP + fa11coa, Iso-C17:0 CoA Isoheptadecanoyl-CoA + Diphosphate in the cytoplasm. fatty-acid--CoA ligase (ISO17) (EC 6.2.1.3), encoded by HMPREF0491_RS02860.